One subsystem of 382_genome (pavan-kumar-s/community_modelling), a genome-scale metabolic model of an organism or community that the file does not name: 4 reactions and 3 genes.

- ATP + L-Aspartate <-> ADP + 4-Phospho-L-aspartate in the cytosol. ATP:L-aspartate 4-phosphotransferase (EC 2.7.2.4), encoded by NODE_1_3285659_3288118 or NODE_1_2707771_2710140. KEGG R00480; MetaNetX MNXR96085.
- Phosphate + NADP + L-Aspartate4-semialdehyde <-> H+ + NADPH + 4-Phospho-L-aspartate in the cytosol. L-Aspartate-4-semialdehyde:NADP+ oxidoreductase (phosphorylating) (EC 1.2.1.11), encoded by NODE_1_2122991_2121894. KEGG R02291; MetaNetX MNXR96039.
- H+ + NADH + L-Aspartate4-semialdehyde -> NAD + L-Homoserine in the cytosol. L-Homoserine:NAD+ oxidoreductase (EC 1.1.1.3), encoded by NODE_1_3285659_3288118 or NODE_1_2707771_2710140. KEGG R01773; MetaNetX MNXR100735.
- H+ + NADPH + L-Aspartate4-semialdehyde -> NADP + L-Homoserine in the cytosol. L-Homoserine:NADP+ oxidoreductase (EC 1.1.1.3), encoded by NODE_1_3285659_3288118 or NODE_1_2707771_2710140. KEGG R01775; MetaNetX MNXR100734.

Subsystem: L-homoserine biosynthesis